Path2Models BMID000000141301: genome-scale metabolic model of Deinococcus proteolyticus (strain ATCC 35074 / DSM 20540 / JCM 6276 / NBRC 101906 / NCIMB 13154 / VKM Ac-1939 / CCM 2703)
Generated automatically from KEGG and MetaCyc with the SuBliMinaL Toolbox for the Path2Models project (PMID 24180668). The file also holds 1702 placeholder transport steps without genes, one for each metabolite, which are not listed.

The model has 1701 reactions, 3340 metabolites and 1165 genes. Metabolites by compartment: intracellular 1654, extracellular 1653, biomass 33.
The model assigns no subsystems; reactions are grouped by the KEGG pathway of their KEGG reaction, so a group may be only a fragment of its pathway. Arrows are two-way because the pipeline did not curate directions.

Subsystems (reactions, genes):
- Reactions with no subsystem: 671, 433
- Purine metabolism: 87, 103
- Pyrimidine metabolism: 57, 64
- Fatty acid biosynthesis: 44, 12
- Arginine and proline metabolism: 44, 58
- Pyruvate metabolism: 41, 59
- Glycolysis / Gluconeogenesis: 39, 63
- Porphyrin and chlorophyll metabolism: 39, 42
- Methane metabolism: 32, 60
- Carbon fixation pathways in prokaryotes: 31, 70
- Fatty acid degradation: 31, 14
- Glyoxylate and dicarboxylate metabolism: 30, 41
- Phenylalanine, tyrosine and tryptophan biosynthesis: 30, 37
- Valine, leucine and isoleucine degradation: 29, 28
- Glycine, serine and threonine metabolism: 28, 51
- Folate biosynthesis: 28, 23
- Citrate cycle (TCA cycle): 26, 38
- Alanine, aspartate and glutamate metabolism: 26, 41
- One carbon pool by folate: 26, 25
- Aminoacyl-tRNA biosynthesis: 26, 53
- Fatty acid elongation: 25, 8
- Cysteine and methionine metabolism: 25, 30
- Pentose phosphate pathway: 24, 33
- Valine, leucine and isoleucine biosynthesis: 24, 22
- Tryptophan metabolism: 23, 23
- Ubiquinone and other terpenoid-quinone biosynthesis: 23, 12
- Tyrosine metabolism: 22, 11
- Starch and sucrose metabolism: 21, 22
- Butanoate metabolism: 21, 37
- Amino sugar and nucleotide sugar metabolism: 20, 35
- Pantothenate and CoA biosynthesis: 20, 29
- Phenylalanine metabolism: 19, 18
- Vitamin B6 metabolism: 19, 12
- Nicotinate and nicotinamide metabolism: 19, 14
- Carbon fixation in photosynthetic organisms: 18, 25
- Terpenoid backbone biosynthesis: 18, 20
- Benzoate degradation: 17, 22
- Histidine metabolism: 17, 26
- Lysine biosynthesis: 14, 22
- Peptidoglycan biosynthesis: 14, 20
- Fructose and mannose metabolism: 13, 15
- Propanoate metabolism: 13, 18
- Glycerophospholipid metabolism: 13, 15
- Thiamine metabolism: 13, 10
- Galactose metabolism: 12, 12
- Nitrogen metabolism: 11, 17
- Riboflavin metabolism: 11, 11
- Glycerolipid metabolism: 10, 15
- Biotin metabolism: 10, 6
- Lysine degradation: 9, 15
- alpha-Linolenic acid metabolism: 9, 6
- Cyanoamino acid metabolism: 8, 8
- Biosynthesis of unsaturated fatty acids: 7, 6
- Dioxin degradation: 7, 3
- Xylene degradation: 7, 4
- Inositol phosphate metabolism: 6, 6
- Aminobenzoate degradation: 6, 8
- D-Glutamine and D-glutamate metabolism: 6, 17
- Lipoic acid metabolism: 6, 4
- Steroid degradation: 6, 2
- C5-Branched dibasic acid metabolism: 5, 10
- Selenocompound metabolism: 5, 6
- Ascorbate and aldarate metabolism: 5, 2
- Glutathione metabolism: 4, 7
- Synthesis and degradation of ketone bodies: 4, 6
- Taurine and hypotaurine metabolism: 4, 10
- beta-Alanine metabolism: 4, 6
- Streptomycin biosynthesis: 4, 5
- Carotenoid biosynthesis: 4, 2
- Sulfur metabolism: 3, 7
- Glucosinolate biosynthesis: 3, 3
- Geraniol degradation: 3, 2
- Isoquinoline alkaloid biosynthesis: 3, 3
- Tropane, piperidine and pyridine alkaloid biosynthesis: 3, 4
- Caprolactam degradation: 3, 6
- Novobiocin biosynthesis: 2, 3
- Styrene degradation: 2, 3
- D-Alanine metabolism: 2, 4
- Toluene degradation: 2, 3
- Chloroalkane and chloroalkene degradation: 2, 1
- Ethylbenzene degradation: 2, 2
- Limonene and pinene degradation: 2, 1
- Phenylpropanoid biosynthesis: 2, 1
- Pentose and glucuronate interconversions: 1, 2
- Chlorocyclohexane and chlorobenzene degradation: 1, 1
- Benzoxazinoid biosynthesis: 1, 3
- Polyketide sugar unit biosynthesis: 1, 2
- Tetracycline biosynthesis: 1, 4
- Aflatoxin biosynthesis: 1, 4
- Zeatin biosynthesis: 1, 1
- Phosphonate and phosphinate metabolism: 1, 1
- Penicillin and cephalosporin biosynthesis: 1, 1
- Biosynthesis of ansamycins: 1, 1
- Steroid hormone biosynthesis: 1, 1
- Polycyclic aromatic hydrocarbon degradation: 1, 0
- Biosynthesis of siderophore group nonribosomal peptides: 1, 0
- Butirosin and neomycin biosynthesis: 1, 1
- Retinol metabolism: 1, 3

Biomass reaction BIOMASS_REACTION: glycine + L-tyrosine zwitterion + L-aspartate(1-) + L-lysinium(1+) + L-threonine zwitterion + L-isoleucine zwitterion + L-leucine zwitterion + L-valine zwitterion + L-argininium(1+) + L-asparagine zwitterion + glutamate(1-) + L-glutamine zwitterion + L-proline + L-histidine zwitterion + L-alanine zwitterion + L-serine + L-cysteine zwitterion + L-methionine zwitterion + L-phenylalanine + L-tryptophan zwitterion + AMP + GMP(3-) + CMP + UMP(2-) + dAMP + dGMP(2-) + dCMP(2-) + dTMP + glycogen + ATP => ADP + phosphate + biomass